Exchange/demand reaction in Escherichia coli KTE215
Subsystem of AGORA2 Escherichia coli KTE215, a genome-scale metabolic model of Escherichia coli KTE215, version 2.01. It holds 576 reactions and 111 genes.

- ATP + H2O => ADP + H+ + phosphate in the cytosol. Demand for ATP, Cytosolic, no gene assigned. MetaNetX MNXR892.
- => DNA replication in the cytosol. DNA replication, encoded by (A175_RS03360 or WP_000059111.1) and A175_RS02840 and (WP_001281253.1 or A175_RS11090) and unknown gene and A175_RS16790 and unknown genes and (WP_001295576.1 or A175_RS15710) and A175_RS06660 and A175_RS20060 and unknown gene and (WP_000918828.1 or A175_RS06480) and A175_RS06745 and A175_RS03365 and A175_RS01490 and A175_RS02180 and A175_RS19390 and unknown gene and (A175_RS03375 or WP_000072067.1) and unknown gene and A175_RS21310 and A175_RS10290.
- => Protein biosynthesis in the cytosol. Protein biosynthesis, encoded by A175_RS06040 and A175_RS05340 and A175_RS00740 and A175_RS05290 and A175_RS16840 and A175_RS21290 and A175_RS13230 and A175_RS18200 and A175_RS03710 and A175_RS05000 and A175_RS05365 and A175_RS22105 and A175_RS05330 and A175_RS13985 and A175_RS09405 and A175_RS01915 and A175_RS05360 and A175_RS05390 and A175_RS05385 and A175_RS05755 and A175_RS06485 and A175_RS03715 and A175_RS05935 and A175_RS05320 and A175_RS05305 and A175_RS13975 and A175_RS05295 and (A175_RS05400 or A175_RS20845) and A175_RS05325 and A175_RS05350 and A175_RS05355 and A175_RS05345 and A175_RS05940 and A175_RS10350 and A175_RS13970 and A175_RS05410 and A175_RS05315 and A175_RS05335 and (A175_RS01100 or A175_RS07965) and A175_RS05405 and A175_RS21385 and A175_RS05380 and A175_RS05190 and unknown gene and A175_RS05415 and A175_RS05375 and A175_RS13965 and A175_RS05310 and A175_RS05300 and A175_RS00750 and A175_RS04070 and A175_RS05370 and A175_RS04065 and A175_RS08960 and unknown gene and A175_RS22115 and A175_RS18035 and A175_RS19790 and A175_RS13980 and A175_RS19380 and (A175_RS02175 or A175_RS20840) and A175_RS03355 and A175_RS13280 and A175_RS05185 and unknown gene and A175_RS09865 and A175_RS01920 and A175_RS11670 and (WP_000004421.1 or A175_RS05460) and A175_RS00460 and A175_RS14370 and A175_RS05750 and unknown gene and A175_RS05425 and A175_RS09420 and A175_RS00735 and A175_RS01910.
- => RNA transcription in the cytosol. RNA transcription, encoded by A175_RS01905 and (A175_RS06475 or WP_000437380.1) and (A175_RS06020 or WP_001031057.1) and (A175_RS03350 or WP_000239730.1) and A175_RS09415 and A175_RS10640 and A175_RS06530 and A175_RS05420 and unknown genes and A175_RS01900 and unknown gene and A175_RS09630.
Boundary reactions, cytosol, leaves the system: 4-Hydroxy-benzyl alcohol; 5-deoxyribose; 5-Methylthio-D-ribose; S-Adenosyl-4-methylthio-2-oxobutanoate; glycolaldehyde; Hydroquinone; Sodium; Biotin; 5-Deoxyadenosine; glycine betaine; KDO(2)-lipid IV(A) with laurate; [ThiS protein].
Boundary reactions, cytosol, both ways: 4,5-dihydroxy-2,3-pentanedione; Produced biomass; 5,6-Dimethylbenzimidazole; Sulfur; Thiocarboxy-[ThiS protein].
Boundary reactions, extracellular space, both ways: 1,5-Diaminopentane; 1-hydroxy S-ibuprofen; 1-hydroxy S-ibuprofen-glucuronide; 1-OH-midazolam-glucuronide; 1-OH-midazolam; 2-Dehydro-3-deoxy-D-gluconate; 2-Demethylmenaquinone 8; 2-hydroxy-atorvastatin-acid / ortho-hydroxy-atorvastatin acid; 2-hydroxy-atorvastatin-acyl-glucuronide; 2-hydroxy-atorvastatin-lactone / ortho-hydroxy-atorvastatin lactone; 2-hydroxy-atorvastatin-lactone-glucuronide; 2-hydroxy-S-ibuprofen; 2-hydroxy S-ibuprofen-glucuronide; 2-Hydroxyphenylacetate; 2-Oxobutanoate; 2-Hydroxycarbamazepine; 2-Hydroxy Carbamazepine Glucuronide; 2-Hydroxymetronidazole; 2-Hydroxymetronidazole Glucuronide; 3-hydroxy S-ibuprofen; 3-hydroxy S-ibuprofen-glucuronide; 3-methoxy-acetaminophen; 3-Hydroxycarbamazepine; 3-Hydroxy Carbamazepine Glucuronide; 3-Hydroxydesloratadine; 3-Hydroxydesloratadine Glucuronide; 3-Hydroxy N-Desethylamiodarone (3-Hydroxy_MDEA) (M8); 3-Hydroxy N-Desethylamiodarone Glucuronide (3-Hydroxy_MDEA_Glc) (M15); 3-Hydroxymorphinan; 3-Hydroxymorphinan O-Glucuronide; 4-Aminobutanoate; 4-Aminobenzoate; 4-Dehydroxytempol; 4-Dehydroxytempol 1-O-Glucuronide; 4-OH-midazolam-glucuronide; 4-Hydroxydiclofenac; 4-Hydroxydiclofenac Glucuronide; 4-Hydroxybenzyl Ketoprofen; 4-Hydroxybenzyl Ketoprofen Glucuronide; 4-Hydroxy Levamisole (M1); 4-Hydroxy Levamisole Glucuronide; 4-Hydroxymethamphetamine; 4-Hydroxymethamphetamine Glucuronide; 4-Hydroxypropanolol; 4-Hydroxypropranolol Glucuronide; 4-Hydroxytriazolam; 4-Hydroxy Triazolam Glucuronide; 4-Hydroxyvoriconazole; 4-Hydroxyvoriconazole Glucuronide; 4-OH-midazolam; 5-Aminosalicylic Acid (Mesalamine); 5-Fluorouracil; 5-Methyltetrahydrofolate; 5-Hydroxy-Sulfapyridine; 5-Hydroxy-Sulfapyridine-O-Glucuronide; 5-hydroxy-fluvastatin; 5-hydroxy-fluvastatin-glucuronide; 6-beta-OH-gliclazide; 6-beta-OH-gliclazide-glucuronide; 6-hydroxy-fluvastatin; 6-hydroxy-fluvastatin-glucuronide; 7-Aminoclonazepam; 7-beta-OH-gliclazide; 7-beta-OH-gliclazide-glucuronide; 7-Dehydrochenodeoxycholate; 3alpha,12alpha-Dihydroxy-7-oxo-5beta-cholanate; 7-hydroxy-Efavirenz; 7-hydroxy-Efavirenz Glucuronide; 8,14-Dihydroxyefavirenz; 8,14-Dihydroxyefavirenz Glucuronide; 8-hydroxy-Efavirenz; 8-hydroxy-Efavirenz Glucuronide; chenodeoxycholate; L-cysteate(1-); N-Hydroxylated Phenacetin; N-Hydroxylated Phenacetin Glucuronide; R-6-Hydroxywarfarin; R-6-Hydroxywarfarin Glucuronate; R-7-Hydroxywarfarin; R-7-Hydroxy Warfarin Glucuronate; R-8-Hydroxywarfarin; R-8-Hydroxywarfarin Glucuronate; S-4-Hydroxywarfarin; S-4-Hydroxywarfarin Glucuronate; S-6-Hydroxywarfarin; S-6-Hydroxywarfarin Glucuronate; Acetate; N-Acetyl-5-Aminosalicylic Acid; Acetyl 4-Aminobenzoylglycine; Acetyl 4-Aminobenzoylglycine Glucuronide; Acetoacetate; Acetaldehyde; N-acetyl-D-glucosamine; N-Acetylisoniazid; acetaminophen/ paracetamol; Acetaminophen Glucuronide; Acetaminophen glucuronide; Adenosine; Adenosylcobalamin; 2-Oxoglutarate; D-alanine; L-alanine; L-alanyl-L-aspartate; L-alanyl-L-glutamine; L-alanyl-L-glutamate; L-alanylglycine; L-alanyl-L-histidine; L-alanyl-L-leucine; L-alanyl-L-threonine; Allantoin; 4-Hydroxyalprazolam; 4-Hydroxyalprazolam Glucuronide; Alpha-Hydroxyalprazolam; Alpha-Hydroxyalprazolam Glucuronide; Desmethylalfentanil (AM14); Desmethylalfentanil Glucuronide (AM14 Glucuronide); AM1c (cyclosporine); AM1c-glucuronide (cyclosporine); N-(4-Hydroxyphenyl)Propanamide (AM5); N-(4-Hydroxyphenyl)Propanamide Glucuronide (AM5 Glucuronide); Desmethylnoralfentanil (AM6); Desmethylnoralfentanil Glucuronide (AM6 Glucuronide); Amiodarone; Carboxylamiodarone (M12); Carboxylamiodarone Glucuronide (M19); Amiodarone Glucuronide (M16); 4-Aminobenzoylglycine; 4-Aminobenzoylglycine Glucuronide; Oxidation Product Of M3 M6; Amantadine M6 Glucuronide; 7-Amino Nitrozepam; L-arabinose; Arbutin; L-arginine; L-asparagine; L-aspartate; atorvastatin-acid; atorvastatin-acyl-glucuronide / G2; atorvastatin-ether-glucuronide -G1; atorvastatin-lactone; atorvastatin-lactone-ether-glucuronide / G3; (Bis-(P-Hydroxyphenyl)-Pyridyl-2-Methane; Bis-(P-Hydroxy-Phenyl)-Pyridyl-2-Methane Glucuronide; BILR 355; BILR M10; BILR M12; BILR M14; BILR M15; BILR M16; BILR M7.
Boundary reactions, extracellular space, both ways: Bosentan; Bosentan Glucuronide; Biotin; Butyrate; butanesulfonate; benzoate; Benzoic Acid Glucuronide; Benzamide; calcium(2+); S-carboxy ibuprofen; S-carboxy ibuprofen glucuronide; Cob(I)alamin; Cob(II)alamin; Carbamazepine; Carbamazepine Glucuronide; Cadmium; CD6168; CD6168 Glucuronide; cellobiose; L-cysteinylglycine; Chloramphenicol; Chloramphenicol 3-Glucuronide; Choline; Cholate; Citrate; Chloride; Celecoxib; Carboxycelecoxib; Carboxycelecoxib Glucuronide; Celecoxib Glucuronide; Clopidogrel Carboxylic Acid; Clopidogrel Acyl-Beta-D-Glucuronide; Carbon dioxide; Co2+; L-Carnitine; cerivastatin-M1; cerivastatin-M23; cytosine; crotonobetaine; Cu2+; cerivastatin-M1-glucuronide; cerivastatin-M23-glucuronide; Cytidine; Clonazepam; Deaminated Amiodarone (M5); Deaminated Amiodarone Glucuronide (M14); 2-deoxyadenosine; Diclofenac; Diclofenac Acyl Glucuronide; deoxycholic acid; Deoxycytidine; Di-N-Desethylamiodarone (DDEA); Di-N-Desethylamiodarone Glucuronide Conjugate (DDEA_Glc); Desmethylastemizole; Desmethylastemozole Glucuronide; Gemcitabine; 2,2-Difluorodeoxyuridine; glycochenodeoxycholate; Deoxyguanosine; 5,6-Dihydro-5-fluorouracil; Digoxin; Digoxin 16-Glucuronide; Deoxyinosine; Deleobuvir; Deleobuvir Glucuronide; Dimethylamine; Dimethyl sulfide; Dimethyl sulfoxide; 5-O-Desmethyl Donepezil; 6-O-Desmethyldonepezil; Donepezil Metabolite M11; Donepezil Metabolite M12; Donepezil Metabolite M13; Donepezil Metabolite M14; Donepezil Metabolite M9; Etravarine Dihydroxylated (M4, M5, M6); Etravarine Dihydroxylated Glucuronide; Dihydroxyvoriconazole; Dihydroxyvoriconazole Glucuronide; 2-deoxy-D-ribose; Deoxyuridine; Dextrorphan; Dextrorphan O-Glucuronide; Efavirenz; Efavirenz Glucuronide; Eltrombopag; Eltrombopag Glucuronide (M2); Eltrombopag M3 (Glucuronide Conjugate); Eltrombopag M4 (Glucuronide Conjugate); Estradiol c; 17beta-estradiol 3-glucosiduronic acid; Estriol c; 16-Glucuronide-estriol; Estrone cytosol; estrone 3-glucosiduronic acid; Ethanolamine; ethanesulfonate; Ethanol; Ezetimibe; Ezetimibe Glucuronide; formaldehyde; 5-Fluorocytosine; Fe2+; Fe3+; Ferrichrome; Folate; Formate; D-Fructose; D-Fructuronate; L-Fucose 1-phosphate; Fumarate; fluvastatin; fluvstatin-glucuronide; des-isopropyl-dihydro-fluvastatin-tetranor; des-isopropyl-dihydro-fluvastatin-tetranor-glucuronide; D-Glucose 6-phosphate; D-Galactose; D-Galactarate; D-Galactonate; galactitol; D-Galacturonate; D-Glucosamine; gamma-butyrobetaine; glycocholate; glucuronide-conjugate of 3-methoxy-acetaminophen; D-glucose; D-gluconate; D-glucarate(2-); D-glucuronate; L-glutamine; Galantamine; Galantamine Glucuronide; L-glutamate; Glycine; Glycyl-L-asparagine; Glycyl-L-aspartate; glycine betaine; Glycerol; Glycerol 3-phosphate; glycolate; Gly-Cys; Glycyl-L-glutamine; Glycyl-L-glutamate; Glycylleucine; Glycyl-L-methionine; Glycylphenylalanine; Glycylproline; Glycyl-L-tyrosine; Gemfibrozil; Gemfibrozil 1-O-Beta-Glucuronide.
Boundary reactions, extracellular space, both ways: Gemfibrozil M1 (4-Ring Hydroxylated Metabolite); Gemfibrozil M2 (Benzyl Alcohol Metabolite); Gemfibrozil M3 (Benzoic Acid Metabolite); M3 Glucuronide; M2 Glucuronide; M1 Glucuronide; Guanosine; glucuronide-thiomethyl-acetaminophen conjugate; proton; Hydrogen; Water; Hexadecanoate (n-C16:0); hexanesulfonate; Hg2+; L-histidine; Hesperetin; Hesperetin 3,7-Diglucuronide; Hesperetin 3-O-Glucuronide (Aglycone Of Hesperidin); Hesperetin 3-O-Sulfate; Hesperetin 3-O-Glucuronide 7-Sulfate; Hesperetin 7-O-Glucuronide (Aglycone Of Hesperidin); Hesperetin 7-O-Sulfate; Hesperetin 7-O-Glucuronide 3-Sulfate; Hypoxanthine; ibuprofen-S; ibuprofen acyl glucuronide; L-Idonate; L-isoleucine; Indomethacin; Indomethacin Glucuronide; indole-3-acetate; Indole; Inosine; Indinavir; Indanyl Glucuronide M1; Isethionic acid; Isoniazid; Isosorbide 5-Mononitrate; Isosorbide 5-Mononitrate 2-Beta-D-Glucuronide; potassium; Ketoprofen (2-(3-Benzoylphenyl)Propionic Acid); Ketoprofen Glucuronide; D-lactate; L-lactate; Lactulose; Lactose; L-leucine; Losartan-E3174/ losartan-M6; Losartan; Losartan-N1-glucuronide; Losartan-M4 (glucuronide derivative); Losartan-N2-glucuronide / Losartan-M7; L-lysine; L-malate; Maltose; Maltohexaose; maltotriose; D-Mannose; D-Mannose 6-phosphate; mannotriose (beta-1,4); Midazolam; Midazolam Glucuronide; Midazolam-Glucuronide; methanol; D-Methionine; L-methionine; L-methionyl-L-alanine; L-methionine-R-sulfoxide; L-Methionine Sulfoxide; magnesium; Misonidazole; Misonidazole Glucuronide; Mn2+; D-Mannitol; 3-(n-Morpholino)Propanesulfonic Acid; Menaquinone 7; Menaquinone 8; Morphine; Morphine 3-Glucuronide; Morphine 6-Glucuronide; methanesulfonate; Metronidazole; Metronidazole Beta-D-Glucuronide; Sodium; Nicotinate; Nicotinamide; Nitrosochloramphenicol; Ammonium; NMN; Nitrite; Nitrate; Nisoldipine (M5); Nisoldipine (M5) Glucuronide; Norverapamil; Norverapamil Glucuronide; Nitrazepam, Benzalin, Neozepam; O2; octadecanoate (n-C18:0); O-Desmethylepigalantamine; O-Desmethylepigalantamine Glucuronide; O-Desmethylgalantamine; O-Desmethylgalantamine Glucuronide; Etravarine Monohydroxylated (M1, M2, M3); Etravarine Monohydroxylated Glucuronide (M7); P-Hydroxyphenobarbital; Phenobarbital O-Glucuronide; Ornithine; oxalate(2-); phenylacetate; Lead; p-Cresol; L-phenylalanine; Protoheme; p-hydroxyphenylpropionic acid; 3-(3-Hydroxyphenyl)Propionate Glucuronide; Phenacetin Glucuronide; hydrogenphosphate; Pimelate; (R)-Pantothenate; Propionate; Diphosphate; Phenylpropanoate; L-proline; Probenecid; Probenecid Acyl Beta-D-Glucuronide; Prontosil; Prontosil Glucuronide; Propranolol; Propranolol Glucuronide; Paroxetine Mi; Paroxetine Mii; Paroxetine Mii Glucuronide; Paroxetine Mi Glucuronide; Putrescine; pitavastatin; pitavastatin-glucuronide; pravastatin; pravastatin glucuronide; Pyridoxamine; Pyridoxal; Pyridoxine; R406; Lactam N-Glucuronide Of R406; R529; Glucuronide R529; R788 (Fostamatinib); Regorafenib; regorafenib-N-ß-glucuronide; Repaglinide; Repaglinide Acyl-Beta-D-Glucuronide.
Boundary reactions, extracellular space, both ways: D-ribose; Riboflavin; L-Rhamnose; SKF 104557 (N-Despropyl Ropinirole); SKF 104557 Carbamyl Glucuronide; SKF 96990; SKF 96990 Glucuronide; Hydroxy Ropinirole; SKF 89124 Glucuronide; rosuvastatin; rosuvastatin-glucuronide; Salicin; Sb-611855 (Intermediate Of M3); Sb_Y (Intermediate Of M4); D-glucitol; SCH 488128; SCH 57871; SCH 57871 Glucuronide; selenate; selenite; D-serine; L-serine; Nw 1689 (N-Dealkylated Safinamide); Nw 1689 Acyl Glucuronide; Sulfathiazole; Sulfathiazole Glucuronide; Siroheme; simvastatin-acyl-glucuronide; 2-Sulfamoylacetylphenol; 2-Sulfamoylacetylphenol Glucuronide; simvastatin dihydroxy acid form; SN-38; SN38 glucuronide; sulfate; Spermidine; Sulfinpyrazone; Sulfinpyrazone Glucuronide; Sulfinpyrazone Sulfone; Sulfinpyrazone Sulfone Glucuronide; Sitagliptin; Sitagliptin M3 (Ether Glucuronide Conjugate Of A Hydroxylated Derivative); Sitagliptin M4 (N-Carbomyl Glucuronide Conjugate); Stachyose; Succinate; Sucrose; sulfoacetate; D-Tagaturonate; N-(2-Methyl-3-Chlorophenyl)-Anthranilic Acid; Taurine; taurocholate; taurochenodeoxycholate; Taurodeoxycholic acid; Troglitazone; Troglitazone Glucuronide; 5,6,7,8-Tetrahydrofolate; Thiamin; L-threonine; thiomethyl-sulphoxide-conjugate-acetaminophen; Thymidine; Tolfenamic Acid; Tolfenamic Acid 1A; Tolfenamic Acid 1B; Tolfenamic Acid 1X; Tolfenamic Acid 2; Tolfenamic Acid 2A; Tolfenamic Acid 3; Tolfenamic Acid 4; N-(2-Hydroxymethyl-3-Chlorophenyl)-Anthranilic Acid; N-(2-Hydroxymethyl-3-Chloro-4-Hydroxyphenyl)-Anthranilic Acid; N-(2-Formyl-3-Chlorophenyl) Anthranilic Acid; N-(2-Methyl-3- Chloro-4-Hydroxyphenyl)-Anthranilic Acid; Tolfenamic Acid M4A; N-(2-Methyl-3-Chloro-5-Hydroxyphenyl)-Anthranilic Acid; Tolfenamic Acid M5A; Tolfenamic Acid M5B; N-(2-Carboxy-3-Chlorophenyl)-Anthranilic Acid; N-(2-Methyl-3-Chloro-4-Metoxyphenyl)-Anthranilic Acid; Telmisartan; Telmisartan Glucuronide; trimethylamine; thiomethyl-conjugate-acetaminophen; Trimethylamine N-oxide; Tolcapone; Tolcapone N-Acetyl Amino Metabolite; Tolcapone N-Acetyl Amino Glucuronide; Tolcapone Amine Derivative; Tolcapone Amine Glucuronide; Tolcapone 3-Beta-D-Glucuronide; Tempol 1-O-Glucuronide And 4-O-Glucoside; Tempol 4-O-Glucoside; Tempol 4-O-Glucuronide; Tempol Hydroxylamine; Trehalose; L-tryptophan; thiomethyl-sulphoxide-acetaminophen-glucuronide; thiosulfate(2-); tetradecanoate (n-C14:0); L-tyrosine; uracil; Uridine; L-valine; Xanthine; xanthosine; aldehydo-D-xylose; Zinc.